ABC transporters - Candidatus Liberibacter asiaticus Ishi-1
KEGG pathway lat02010
Organism: Candidatus Liberibacter asiaticus Ishi-1 (Prokaryotes > Bacteria > Alphaproteobacteria > Liberibacter)
Derived from the reference map by orthology, which does not show that the pathway is active here.
Only part of this genome's gene assignments is listed here.
Class: Environmental Information Processing > Membrane transport

[Interactions and regulation (reference wiring, genes placed by orthology)]
- Orthophosphate is linked to the complex of pstB + pstA + pstC (relation type not given).
- Thiamine is linked to the complex of thiQ + thiP (relation type not given).
- L-Amino acid is linked to CGUJ_00280 [aapP] (relation type not given).
- Lipopolysaccharide is linked to CGUJ_03155 [lptB] (relation type not given).
- Betaine/Choline/L-Proline is linked to the complex of CGUJ_01125 [proV] + CGUJ_01135 [proX] (relation type not given).
- Zinc cation is linked to the complex of znuC + znuB + znuA (relation type not given).
- Fe2+/Manganese is linked to CGUJ_02125 [sitB] (relation type not given).

[Genes]
- CGUJ_01125: proline/glycine betaine ABC transporter ATP-binding protein [K02000; EC 7.6.2.9]
- CGUJ_01135: substrate-binding region of ABC-type glycine betaine transport system [K02002]
- pstB (CGUJ_02955): ABC transporter nucleotide binding/ATPase [K02036; EC 7.3.2.1]
- pstC (CGUJ_02965): phosphate transport system permease protein [K02037]
- pstA (CGUJ_02960): phosphate transport system permease protein [K02038]
- thiQ (CGUJ_02230): thiamine transporter ATP-binding subunit [K02062; EC 7.6.2.15]
- thiP (CGUJ_02235): thiamine transport system permease protein [K02063]
- CGUJ_03155: ABC transporter nucleotide binding/ATPase [K06861; EC 7.5.2.5]
- znuA (CGUJ_03020): zinc transport system substrate-binding protein [K09815]
- znuB (CGUJ_03030): zinc transport system permease protein [K09816]
- znuC (CGUJ_03025): putative high-affinity zinc ABC transporter ATP-binding protein [K09817; EC 7.2.2.20]
- CGUJ_00280: amino acid ABC transporter ATP-binding protein [K09972; EC 7.4.2.1]
- mdlB (CGUJ_04080): ABC transporter nucleotide binding/ATPase [K11085; EC 7.5.2.6]
- CGUJ_02125: ABC transporter nucleotide binding/ATPase [K11607]
- CGUJ_01350: type I secretion system ATPase, PrtD [K12536]
